Path2Models BMID000000140444: Sphingolipid metabolism
Organism: Haloterrigena turkmenica (strain ATCC 51198 / DSM 5511 / NCIMB 13204 / VKM B-1734)
3 reactions and 5 genes.
The model assigns no subsystems; reactions are grouped by the KEGG pathway of their KEGG reaction, so a group may be only a fragment of its pathway. Arrows are two-way because the pipeline did not curate directions.

1. Digalactosylceramide galactohydrolase (MNXR54757_i), EC 3.2.1.22
   H2O + lactosyl-N-acylsphingosine <=> D-galactosyl-N-acylsphingosine + D-galactopyranose  (intracellular)
   Genes: HTUR_RS19200 or HTUR_RS22555 or HTUR_RS22705 or HTUR_RS23220
   KEGG R04019, R06094

2. R06099 (MNXR59478_i), EC 3.2.1.23
   H2O + lactosyl-N-acylsphingosine <=> beta-D-glucosyl-(1<->1)-ceramide + D-galactopyranose  (intracellular)
   Genes: lacZ
   KEGG R03355, R06099

3. UDP-galactose:beta-D-glucosyl-(1<->1)-ceramide beta-1,4-galactosyltransferase (MNXR57570_i), EC 2.4.1.274, 2.4.1.275
   H(+) + UDP + lactosyl-N-acylsphingosine <=> beta-D-glucosyl-(1<->1)-ceramide + UDP-alpha-D-galactose  (intracellular)
   Genes: lacZ
   KEGG R03354, R06276